One subsystem of AGORA2 Streptococcus pneumoniae GA17301, a genome-scale metabolic model of Streptococcus pneumoniae GA17301, version 2.01: 3 reactions and 1 gene.

1. Myo-Inositol 1-Phosphatase, EC 3.1.3.25
   Water + 1D-myo-inositol 1-phosphate(2-) → myo-inositol + hydrogenphosphate  (cytosol)
   Genes: CN45_RS09615

2. Myo-Inositol 3-Phosphatase, EC 3.1.3.25
   Water + 1D-myo-inositol 3-phosphate(2-) → myo-inositol + hydrogenphosphate  (cytosol)
   Genes: CN45_RS09615

3. Myo-Inositol 4-Phosphatase, EC 3.1.3.25
   Water + 1D-myo-inositol 4-phosphate(2-) → myo-inositol + hydrogenphosphate  (cytosol)
   Genes: CN45_RS09615

Subsystem: Inositol phosphate metabolism